PHAs Metabolism in an organism or community that the file does not name
Subsystem of SRR9205964.asm1 (Gibbons-Lab/2021_microbiome_course_data), a genome-scale metabolic model of an organism or community that the file does not name. It holds 72 reactions and 3 genes.
The model file names no subsystems; reactions are grouped by the subsystem or pathway that their identifiers have in BiGG, VMH, KEGG or MetaCyc, so a group may be only a fragment of its pathway.

- (R)-3-Hydroxyoctanoyl-[acyl-carrier protein] + CoA ⇌ Acyl carrier protein + (R)-Hydroxyoctanoyl-CoA in the cytosol. 3 Hydroxyacyl ACPCoA Transacylase, no gene assigned.
- (R)-Hydroxyoctanoyl-CoA ⇌ H2O + Trans-Oct-2-enoyl-CoA in the cytosol. 3 hydroxyacyl Coa dehydratase   3R  3 hydroxyoctanoyl CoA, no gene assigned.
- (R)-Hydroxyoctanoyl-CoA + H2O → 3 hydroxyoctanoic acid + CoA + H+ in the cytosol. R hydroxy acyl CoA thioesterase  C80, no gene assigned.
- 3 hydroxyoctanoic acid + ATP + CoA → (R)-Hydroxyoctanoyl-CoA + AMP + Diphosphate in the cytosol. R 3 Hydroxyacid Acyl CoA Synthetase  C80, encoded by k141_34_31 or k141_56_73.
- 3-Oxooctanoyl-CoA + H+ + NADPH ⇌ (R)-Hydroxyoctanoyl-CoA + NADP+ in the cytosol. 3R  3 Hydroxyacyl CoANADP oxidoreductase (EC 1.1.1.36), encoded by k141_74_34.
- ATP + (R)-3-Hydroxybutanoate + CoA → (R)-3-Hydroxybutyryl-CoA + AMP + Diphosphate in the cytosol. R 3 Hydroxyacid Acyl CoA Synthetase  C40, encoded by k141_34_31 or k141_56_73.
- 3-Oxodecanoyl-CoA + H+ + NADPH ⇌ (R)-Hydroxydecanoyl-CoA + NADP+ in the cytosol. 3R  3 Hydroxyacyl CoANADP oxidoreductase (EC 1.1.1.36), encoded by k141_74_34.
- (R)-Hydroxydecanoyl-CoA + H2O → 3 hydroxydecanoic acid + CoA + H+ in the cytosol. R hydroxy acyl CoA thioesterase  C100, no gene assigned.
- 3 hydroxydecanoic acid + ATP + CoA → (R)-Hydroxydecanoyl-CoA + AMP + Diphosphate in the cytosol. R 3 Hydroxyacid Acyl CoA Synthetase  C100, encoded by k141_34_31 or k141_56_73.
- 3-Oxododecanoyl-CoA + H+ + NADPH ⇌ (R)-3-Hydroxydodecanoyl-CoA + NADP+ in the cytosol. R  Hydroxyacyl CoANADP oxidoreductase, encoded by k141_74_34.
- (R)-3-Hydroxydodecanoyl-CoA + H2O → 3 Hydroxydodecanoic acid + CoA + H+ in the cytosol. R hydroxy acyl CoA thioesterase  C120, no gene assigned.
- 3 Hydroxydodecanoic acid + ATP + CoA → (R)-3-Hydroxydodecanoyl-CoA + AMP + Diphosphate in the cytosol. R 3 Hydroxyacid Acyl CoA Synthetase  C120, encoded by k141_34_31 or k141_56_73.
- 3 oxo 5Z dodedecenyl CoA + H+ + NADPH ⇌ (R)-Hydroxydodecanoyl-5-en-CoA + NADP+ in the cytosol. R  Hydroxyacyl CoANADP oxidoreductase, encoded by k141_74_34.
- (R)-Hydroxydodecanoyl-5-en-CoA + H2O → 3 Hydroxydodecanoic 5 en acid + CoA + H+ in the cytosol. R hydroxy acyl CoA thioesterase  C121, no gene assigned.
- 3 Hydroxydodecanoic 5 en acid + ATP + CoA → (R)-Hydroxydodecanoyl-5-en-CoA + AMP + Diphosphate in the cytosol. R 3 Hydroxyacid Acyl CoA Synthetase  C121, encoded by k141_34_31 or k141_56_73.
- 3 oxo 6Z dodedecenyl CoA + H+ + NADPH ⇌ 3 hydroxy 6Z dodedecenyl CoA + NADP+ in the cytosol. R  Hydroxyacyl CoANADP oxidoreductase, encoded by k141_74_34.
- 3 hydroxy 6Z dodedecenyl CoA + H2O → 3 Hydroxydodecanoic 6 en acid + CoA + H+ in the cytosol. R hydroxy acyl CoA thioesterase  C121d6, no gene assigned.
- 3 Hydroxydodecanoic 6 en acid + ATP + CoA → 3 hydroxy 6Z dodedecenyl CoA + AMP + Diphosphate in the cytosol. R 3 Hydroxyacid Acyl CoA Synthetase  C121d6, encoded by k141_34_31 or k141_56_73.
- 3-Oxotetradecanoyl-CoA + H+ + NADPH ⇌ (R)-3-hydroxytetradecanoyl-coa + NADP+ in the cytosol. 3R  3 Hydroxyacyl CoANADP oxidoreductase (EC 1.1.1.36), encoded by k141_74_34.
- (R)-3-hydroxytetradecanoyl-coa + H2O → 3 Hydroxytetradecanoic acid + CoA + H+ in the cytosol. R hydroxy acyl CoA thioesterase  C140, no gene assigned.
- 3 Hydroxytetradecanoic acid + ATP + CoA → (R)-3-hydroxytetradecanoyl-coa + AMP + Diphosphate in the cytosol. R 3 Hydroxyacid Acyl CoA Synthetase  C140, encoded by k141_34_31 or k141_56_73.
- 3 oxo 5Z tetradecenyl CoA + H+ + NADPH ⇌ 3 hydroxy 5Z tetradecenyl CoA + NADP+ in the cytosol. R  Hydroxyacyl CoANADP oxidoreductase, encoded by k141_74_34.
- 3 hydroxy 5Z tetradecenyl CoA + H2O → 3 hydroxy 5Z tetradecenic acid + CoA + H+ in the cytosol. R hydroxy acyl CoA thioesterase  C141, no gene assigned.
- 3 hydroxy 5Z tetradecenic acid + ATP + CoA → 3 hydroxy 5Z tetradecenyl CoA + AMP + Diphosphate in the cytosol. R 3 Hydroxyacid Acyl CoA Synthetase  C141, encoded by k141_34_31 or k141_56_73.
- 3 oxo 7Z tetradecenyl CoA + H+ + NADPH ⇌ (R)-3-hydroxy-cis-myristol-7-eoyl-CoA + NADP+ in the cytosol. R  Hydroxyacyl CoANADP oxidoreductase, encoded by k141_74_34.
- (R)-3-hydroxy-cis-myristol-7-eoyl-CoA + H2O → 3 hydroxy cis myristol 7 en + CoA + H+ in the cytosol. R hydroxy acyl CoA thioesterase  C141, no gene assigned.
- 3 hydroxy cis myristol 7 en + ATP + CoA → (R)-3-hydroxy-cis-myristol-7-eoyl-CoA + AMP + Diphosphate in the cytosol. R 3 Hydroxyacid Acyl CoA Synthetase  C141, encoded by k141_34_31 or k141_56_73.
- 3 oxo 5Z 8Z tetradec dienyl CoA + H+ + NADPH ⇌ 3 hydroxy 5Z 8Z tetradecedienyl CoA + NADP+ in the cytosol. R  Hydroxyacyl CoANADP oxidoreductase, encoded by k141_74_34.
- 3 hydroxy 5Z 8Z tetradecedienyl CoA + H2O → 3 hydroxy 5Z 8Z tetradecedienic acid + CoA + H+ in the cytosol. R hydroxy acyl CoA thioesterase  C142, no gene assigned.
- 3 hydroxy 5Z 8Z tetradecedienic acid + ATP + CoA → 3 hydroxy 5Z 8Z tetradecedienyl CoA + AMP + Diphosphate in the cytosol. R 3 Hydroxyacid Acyl CoA Synthetase  C142, encoded by k141_34_31 or k141_56_73.
- 3-Oxohexanoyl-CoA + H+ + NADPH ⇌ (R)-Hydroxyhexanoyl-CoA + NADP+ in the cytosol. 3R  3 Hydroxyacyl CoANADP oxidoreductase (EC 1.1.1.36), encoded by k141_74_34.
- (R)-Hydroxyhexanoyl-CoA + H2O → 3 hydroxyhexanoic acid + CoA + H+ in the cytosol. R hydroxy acyl CoA thioesterase  C60, no gene assigned.
- 3 hydroxyhexanoic acid + ATP + CoA → (R)-Hydroxyhexanoyl-CoA + AMP + Diphosphate in the cytosol. R 3 Hydroxyacid Acyl CoA Synthetase  C60, encoded by k141_34_31 or k141_56_73.
- 3 oxoheptanoyl CoA + H+ + NADPH ⇌ 3 Hydroxyheptanoyl CoA + NADP+ in the cytosol. 3R  3 Hydroxyacyl CoANADP oxidoreductase, encoded by k141_74_34.
- 3 Hydroxyheptanoyl CoA + H2O → 3 hydroxyheptanoic acid + CoA + H+ in the cytosol. R hydroxy acyl CoA thioesterase  C70, no gene assigned.
- 3 hydroxyheptanoic acid + ATP + CoA → 3 Hydroxyheptanoyl CoA + AMP + Diphosphate in the cytosol. R 3 Hydroxyacid Acyl CoA Synthetase  C70, encoded by k141_34_31 or k141_56_73.
- 3 Oxononanoyl CoA + H+ + NADPH ⇌ 3 Hydroxynonanoyl CoA + NADP+ in the cytosol. 3R  3 Hydroxyacyl CoANADP oxidoreductase, encoded by k141_74_34.
- 3 Hydroxynonanoyl CoA + H2O → 3 hydroxynonanoic acid + CoA + H+ in the cytosol. R hydroxy acyl CoA thioesterase  C90, no gene assigned.
- 3 hydroxynonanoic acid + ATP + CoA → 3 Hydroxynonanoyl CoA + AMP + Diphosphate in the cytosol. R 3 Hydroxyacid Acyl CoA Synthetase  C90, encoded by k141_34_31 or k141_56_73.
- 3 Oxophenyldecanoyl CoA + H+ + NADPH ⇌ 3 Hydroxyphenyldecanoyl CoA + NADP+ in the cytosol. R  Hydroxyacyl CoANADP oxidoreductase, encoded by k141_74_34.
- 3 Hydroxyphenyldecanoyl CoA + H2O → 3 Hydroxy 10 phenyldecanoic acid + CoA + H+ in the cytosol. R hydroxy phenyl acyl CoA thioesterase  Phenyl C100, no gene assigned.
- 3 Hydroxy 10 phenyldecanoic acid + ATP + CoA → 3 Hydroxyphenyldecanoyl CoA + AMP + Diphosphate in the cytosol. R 3 Hydroxyacid Acyl CoA Synthetase  Phenyl C100, encoded by k141_56_73.
- 3 Oxophenylbutanoyl CoA + H+ + NADPH ⇌ 3 Hydroxyphenylbutanoyl CoA + NADP+ in the cytosol. R  Hydroxyacyl CoANADP oxidoreductase, encoded by k141_74_34.
- 3 Hydroxyphenylbutanoyl CoA + H2O → 3 Hydroxyphenylbutanoic acid + CoA + H+ in the cytosol. R hydroxy phenyl acyl CoA thioesterase  Phenyl C40, no gene assigned.
- 3 Hydroxyphenylbutanoic acid + ATP + CoA → 3 Hydroxyphenylbutanoyl CoA + AMP + Diphosphate in the cytosol. R 3 Hydroxyacid Acyl CoA Synthetase  Phenyl C40, encoded by k141_56_73.
- 3 Oxophenylpentanoyl CoA + H+ + NADPH ⇌ 3 Hydroxyphenylpentanoyl CoA + NADP+ in the cytosol. R  Hydroxyacyl CoANADP oxidoreductase, encoded by k141_74_34.
- 3 Hydroxyphenylpentanoyl CoA + H2O → 3 Hydroxy 5 phenylpentanoic acic + CoA + H+ in the cytosol. R hydroxy phenyl acyl CoA thioesterase  Phenyl C50, no gene assigned.
- 3 Hydroxy 5 phenylpentanoic acic + ATP + CoA → 3 Hydroxyphenylpentanoyl CoA + AMP + Diphosphate in the cytosol. R 3 Hydroxyacid Acyl CoA Synthetase  Phenyl C50, encoded by k141_56_73.
- 3 Oxophenylhexanoyl CoA + H+ + NADPH ⇌ 3 Hydroxyphenylhexanoyl CoA + NADP+ in the cytosol. R  Hydroxyacyl CoANADP oxidoreductase, encoded by k141_74_34.
- 3 Hydroxyphenylhexanoyl CoA + H2O → 3 Hydroxy 6 phenylhexanoic acid + CoA + H+ in the cytosol. R hydroxy phenyl acyl CoA thioesterase  Phenyl C60, no gene assigned.
- 3 Hydroxy 6 phenylhexanoic acid + ATP + CoA → 3 Hydroxyphenylhexanoyl CoA + AMP + Diphosphate in the cytosol. R 3 Hydroxyacid Acyl CoA Synthetase  Phenyl C60, encoded by k141_56_73.
- 3 Oxophenylheptanoyl CoA + H+ + NADPH ⇌ 3 Hydroxyphenylheptanoyl CoA + NADP+ in the cytosol. R  Hydroxyacyl CoANADP oxidoreductase, encoded by k141_74_34.
- 3 Hydroxyphenylheptanoyl CoA + H2O → 3 Hydroxy 7 phenylheptanoic acid + CoA + H+ in the cytosol. R hydroxy phenyl acyl CoA thioesterase  Phenyl C70, no gene assigned.
- 3 Hydroxy 7 phenylheptanoic acid + ATP + CoA → 3 Hydroxyphenylheptanoyl CoA + AMP + Diphosphate in the cytosol. R 3 Hydroxyacid Acyl CoA Synthetase  Phenyl C70, encoded by k141_56_73.
- 3 Oxophenyloctanoyl CoA + H+ + NADPH ⇌ 3 Hydroxyphenyloctanoyl CoA + NADP+ in the cytosol. R  Hydroxyacyl CoANADP oxidoreductase, encoded by k141_74_34.
- 3 Hydroxyphenyloctanoyl CoA + H2O → 3 Hydroxy 8 phenyloctanoic acid + CoA + H+ in the cytosol. R hydroxy phenyl acyl CoA thioesterase  Phenyl C80, no gene assigned.
- 3 Hydroxy 8 phenyloctanoic acid + ATP + CoA → 3 Hydroxyphenyloctanoyl CoA + AMP + Diphosphate in the cytosol. R 3 Hydroxyacid Acyl CoA Synthetase  Phenyl C80, encoded by k141_56_73.
- 3 Oxophenylnonanoyl CoA + H+ + NADPH ⇌ 3 Hydroxyphenylnonanoyl CoA + NADP+ in the cytosol. R  Hydroxyacyl CoANADP oxidoreductase, encoded by k141_74_34.
- 3 Hydroxyphenylnonanoyl CoA + H2O → 3 Hydroxy 9 phenylnonanoic acid + CoA + H+ in the cytosol. R hydroxy phenyl acyl CoA thioesterase  Phenyl C90, no gene assigned.
- 3 Hydroxy 9 phenylnonanoic acid + ATP + CoA → 3 Hydroxyphenylnonanoyl CoA + AMP + Diphosphate in the cytosol. R 3 Hydroxyacid Acyl CoA Synthetase  Phenyl C90, encoded by k141_56_73.
- 3 Oxo 6 acetylthiohexanoyl CoA + H+ + NADPH ⇌ 3 Hydroxy 6 acetylthiohexanoyl CoA + NADP+ in the cytosol. R  Hydroxyacyl CoANADP oxidoreductase, encoded by k141_74_34.
- 3 Hydroxy 6 acetylthiohexanoyl CoA + H2O → 3 Hydroxy 6acetylthiohexanoic acid + CoA + H+ in the cytosol. R hydroxy acetylthio acyl CoA thioesterase  Acetylthio C60, no gene assigned.
- 3 Hydroxy 6acetylthiohexanoic acid + ATP + CoA → 3 Hydroxy 6 acetylthiohexanoyl CoA + AMP + Diphosphate in the cytosol. R 3 Hydroxyacid Acyl CoA Synthetase  Acetylthio C60, encoded by k141_56_73.
- 3 Hydroxy 4Z decenic acid + ATP + CoA → 3 Hydroxy 4Z decenoyl CoA + AMP + Diphosphate in the cytosol. R 3 Hydroxyacid Acyl CoA Synthetase  C101, encoded by k141_34_31 or k141_56_73.
- 3 Hydroxy 4Z decenoyl CoA + H2O → 3 Hydroxy 4Z decenic acid + CoA + H+ in the cytosol. R hydroxy phenyl acyl CoA thioesterase  C101, no gene assigned.
- 3 Hydroxyhexadecanoic acid + ATP + CoA → 3 Hydroxyhexadecanoyl CoA + AMP + Diphosphate in the cytosol. R 3 Hydroxyacid Acyl CoA Synthetase  C160, encoded by k141_34_31 or k141_56_73.
- 3 Hydroxyhexadecanoyl CoA + H2O → 3 Hydroxyhexadecanoic acid + CoA + H+ in the cytosol. R hydroxy acyl CoA thioesterase  C160, no gene assigned.
- 3 Hydroxypentanoic acid + ATP + CoA → 3 Hydroxpypentoyl CoA + AMP + Diphosphate in the cytosol. R 3 Hydroxyacid Acyl CoA Synthetase  C50, encoded by k141_34_31 or k141_56_73.
- 3 Hydroxpypentoyl CoA ⇌ H2O + Pent-2-enoyl-CoA in the cytosol. 3 hydroxyacyl Coa dehydratase   3R  3 hydroxypentanoyl CoA, no gene assigned.
- 3 Hydroxpypentoyl CoA + H2O → 3 Hydroxypentanoic acid + CoA + H+ in the cytosol. R hydroxy acyl CoA thioesterase  C50, no gene assigned.
- 3 Hydroxy 4 acetylthiobutanoic acid + ATP + CoA → 3 Hydroxy 4 acetylthiobutanyl CoA + AMP + Diphosphate in the cytosol. R 3 Hydroxyacid Acyl CoA Synthetase  Acetylthio C40, encoded by k141_56_73.
- 3 Hydroxy 4 acetylthiobutanyl CoA + H2O → 3 Hydroxy 4 acetylthiobutanoic acid + CoA + H+ in the cytosol. R hydroxy acetylthio acyl CoA thioesterase  Acetylthio C40, no gene assigned.

Genes: k141_34_31, k141_56_73, k141_74_34